Cardiolipin Biosynthesis CL(16:0/14:0/18:2(9Z,12Z)/18:2(9Z,12Z)) (SMP0205734)

Organism: Homo sapiens
Category: Metabolite Pathway / Metabolic

Reactions among these elements:
1. Dihydroxyacetone phosphate + NADH => Glycerol 3-phosphate + NAD; enzyme: Glycerol-3-phosphate dehydrogenase [NAD(+)], cytoplasmic (GPD1)

Proteins:
Glycerol-3-phosphate dehydrogenase [NAD(+)], cytoplasmic (GPD1, P21695); 1-Acyl-sn-glycerol-3-phosphate acyltransferase epsilon (AGPAT5, Q9NUQ2); Phosphatidate cytidylyltransferase 2 (CDS2, O95674); CDP-diacylglycerol--glycerol-3-phosphate 3-phosphatidyltransferase, mitochondrial (PGS1, Q32NB8); Phosphatidylglycerophosphatase and protein-tyrosine phosphatase 1 (PTPMT1, Q8WUK0); Cardiolipin synthase (CRLS1, Q9UJA2); Glycerol-3-phosphate acyltransferase

Genes in the diagram:
GPAM

Metabolites:
CDP-DG(16:0/14:0); CDP-DG(18:2(9Z,12Z)/18:2(9Z,12Z)); Coenzyme A; Cytidine monophosphate; Cytidine triphosphate; Dihydroxyacetone phosphate; Glycerol 3-phosphate; Hydrogen Ion; LysoPA(16:0/0:0); NAD; NADH; PA(16:0/14:0); PG(16:0/16:0); PGP(16:0/14:0); Phosphate; Pyrophosphate; Tetradecanoyl-CoA ; Water

Description:
Cardiolipin (CL) is an important component of the inner mitochondrial membrane where it constitutes about 20% of the total lipid composition. It is essential for the optimal function of numerous enzymes that are involved in mitochondrial energy metabolism (Wikipedia). Cardiolipin biosynthesis occurs mainly in the mitochondria, but there also exists an alternative synthesis route for CDP-diacylglycerol that takes place in the endoplasmic reticulum. This second route may supplement this pathway. All membrane-localized enzymes are coloured dark green in the image. First, dihydroxyacetone phosphate (or glycerone phosphate) from glycolysis is used by the cytosolic enzyme glycerol-3-phosphate dehydrogenase [NAD(+)] to synthesize sn-glycerol 3-phosphate. Second, the mitochondrial outer membrane enzyme glycerol-3-phosphate acyltransferase esterifies an acyl-group to the sn-1 position of sn-glycerol 3-phosphate to form 1-acyl-sn-glycerol 3-phosphate (lysophosphatidic acid or LPA). Third, the enzyme 1-acyl-sn-glycerol-3-phosphate acyltransferase converts LPA into phosphatidic acid (PA or 1,2-diacyl-sn-glycerol 3-phosphate) by esterifying an acyl-group to the sn-2 position of the glycerol backbone. PA is then transferred to the inner mitochondrial membrane to continue cardiolipin synthesis. Fourth, magnesium-dependent phosphatidate cytidylyltransferase catalyzes the conversion of PA into CDP-diacylglycerol. Fifth, CDP-diacylglycerol--glycerol-3-phosphate 3-phosphatidyltransferase synthesizes phosphatidylglycerophosphate (PGP). Sixth, phosphatidylglycerophosphatase and protein-tyrosine phosphatase dephosphorylates PGP to form phosphatidylglycerol (PG). Last, cardiolipin synthase catalyzes the synthesis of cardiolipin by transferring a phosphatidyl group from a second CDP-diacylglycerol to PG. It requires a divalent metal cation cofactor.

References:
PMID 16678169, PMID 21173190, PMID 22409430, PMID 18238778, PMID 24549054, PMID 7772607, PMID 14702039, PMID 17974005